Cardiolipin Biosynthesis CL(13:0/a-13:0/i-19:0/i-19:0) (SMP0270800)

Organism: Mus musculus
Category: Metabolite Pathway / Metabolic

Description
Cardiolipin (CL) is an important component of the inner mitochondrial membrane where it constitutes about 20% of the total lipid composition. It is essential for the optimal function of numerous enzymes that are involved in mitochondrial energy metabolism (Wikipedia). Cardiolipin biosynthesis occurs mainly in the mitochondria, but there also exists an alternative synthesis route for CDP-diacylglycerol that takes place in the endoplasmic reticulum. This second route may supplement this pathway. All membrane-localized enzymes are coloured dark green in the image. First, dihydroxyacetone phosphate (or glycerone phosphate) from glycolysis is used by the cytosolic enzyme glycerol-3-phosphate dehydrogenase [NAD(+)] to synthesize sn-glycerol 3-phosphate. Second, the mitochondrial outer membrane enzyme glycerol-3-phosphate acyltransferase esterifies an acyl-group to the sn-1 position of sn-glycerol 3-phosphate to form 1-acyl-sn-glycerol 3-phosphate (lysophosphatidic acid or LPA). Third, the enzyme 1-acyl-sn-glycerol-3-phosphate acyltransferase converts LPA into phosphatidic acid (PA or 1,2-diacyl-sn-glycerol 3-phosphate) by esterifying an acyl-group to the sn-2 position of the glycerol backbone. PA is then transferred to the inner mitochondrial membrane to continue cardiolipin synthesis. Fourth, magnesium-dependent phosphatidate cytidylyltransferase catalyzes the conversion of PA into CDP-diacylglycerol. Fifth, CDP-diacylglycerol--glycerol-3-phosphate 3-phosphatidyltransferase synthesizes phosphatidylglycerophosphate (PGP). Sixth, phosphatidylglycerophosphatase and protein-tyrosine phosphatase dephosphorylates PGP to form phosphatidylglycerol (PG). Last, cardiolipin synthase catalyzes the synthesis of cardiolipin by transferring a phosphatidyl group from a second CDP-diacylglycerol to PG. It requires a divalent metal cation cofactor.

References
PMID 3027100, PMID 3755721, PMID 3015943, PMID 1721057, PMID 16682971, PMID 16141072